O-Antigen nucleotide sugar biosynthesis - Pectobacterium atrosepticum SCRI1043
KEGG pathway eca00541
Organism: Pectobacterium atrosepticum SCRI1043 (Prokaryotes > Bacteria > Enterobacteria > Pectobacterium)
The steps and any description are KEGG's general ones. This genome's genes are matched to them by orthology.
Class: Metabolism > Glycan biosynthesis and metabolism

dTDP-L-Rha biosynthesis, Glc-1P => dTDP-L-Rha (module M00793, complete in this genome):
1) D-Glucose 1-phosphate => dTDP-glucose. dTTP + D-Glucose 1-phosphate <=> Diphosphate + dTDP-glucose (R02328, EC 2.7.7.24). Catalysed by glucose-1-phosphate thymidylyltransferase: rfbA (ECA1442).
2) dTDP-glucose => dTDP-4-oxo-6-deoxy-D-glucose. dTDP-glucose <=> dTDP-4-oxo-6-deoxy-D-glucose + H2O (R06513, EC 4.2.1.46). Catalysed by dTDP-glucose 4,6-dehydratase: rffG (ECA4206), ECA1430.
3) dTDP-4-oxo-6-deoxy-D-glucose <=> dTDP-4-dehydro-beta-L-rhamnose (R06514, EC 5.1.3.13). Catalysed by dTDP-4-dehydrorhamnose 3,5-epimerase: rfbC (ECA1441).
4) dTDP-4-dehydro-beta-L-rhamnose => dTDP-L-rhamnose. dTDP-L-rhamnose + NADP+ <=> dTDP-4-dehydro-beta-L-rhamnose + NADPH + H+ (R02777, EC 1.1.1.133). Catalysed by dTDP-4-dehydrorhamnose reductase: rfbD (ECA1440).

dTDP-D-Fuc4NAc biosynthesis, Glc-1P => dTDP-D-Fuc4NAc (module M01025, complete in this genome):
1) D-Glucose 1-phosphate => dTDP-glucose. Reaction R02328 (rfbA), as in step 1 of module M00793.
2) dTDP-glucose => dTDP-4-oxo-6-deoxy-D-glucose. Reaction R06513 (rffG, ECA1430), as in step 2 of module M00793.
3) dTDP-4-oxo-6-deoxy-D-glucose => dTDP-4-amino-4,6-dideoxy-D-galactose. dTDP-4-amino-4,6-dideoxy-D-galactose + 2-Oxoglutarate <=> dTDP-4-oxo-6-deoxy-D-glucose + L-Glutamate (R04438, EC 2.6.1.59). Catalysed by dTDP-4-amino-4,6-dideoxygalactose transaminase: rffA (ECA4204).
4) dTDP-4-amino-4,6-dideoxy-D-galactose => dTDP-4-acetamido-4,6-dideoxy-alpha-D-galactose. Acetyl-CoA + dTDP-4-amino-4,6-dideoxy-D-galactose <=> CoA + dTDP-4-acetamido-4,6-dideoxy-alpha-D-galactose (R10142, EC 2.3.1.210). Catalysed by dTDP-4-amino-4,6-dideoxy-D-galactose acyltransferase: rffC (ECA4205).

UDP-ManNAcA biosynthesis, UDP-GlcNAc => UDP-ManNAcA (module M01014, complete in this genome):
1) UDP-N-acetyl-alpha-D-glucosamine <=> UDP-N-acetyl-D-mannosamine (R00420, EC 5.1.3.14). Catalysed by UDP-N-acetylglucosamine 2-epimerase (non-hydrolysing): wecB (ECA4208).
2) UDP-N-acetyl-D-mannosamine => UDP-N-acetyl-D-mannosaminouronate. UDP-N-acetyl-D-mannosamine + 2 NAD+ + H2O <=> UDP-N-acetyl-D-mannosaminouronate + 2 NADH + 2 H+ (R03317, EC 1.1.1.336). Catalysed by UDP-N-acetyl-D-mannosaminuronic acid dehydrogenase: wecC (ECA4207).

CDP-Tyv biosynthesis, Glc-1P => CDP-Par => CDP-Tyv (module M01029, partly present):
1) D-Glucose 1-phosphate <=> CDP-glucose. CTP + D-Glucose 1-phosphate <=> Diphosphate + CDP-glucose (R00956, EC 2.7.7.33). Catalysed by glucose-1-phosphate cytidylyltransferase: rfbF (ECA1422).
2) CDP-glucose => CDP-4-dehydro-6-deoxy-D-glucose. CDP-glucose <=> CDP-4-dehydro-6-deoxy-D-glucose + H2O (R02426, EC 4.2.1.45). Catalysed by CDP-glucose 4,6-dehydratase: rfbG (ECA1423).
3) CDP-4-dehydro-6-deoxy-D-glucose => CDP-4-dehydro-3,6-dideoxy-D-glucose. CDP-4-dehydro-3,6-dideoxy-D-glucose + NAD+ + H2O <=> CDP-4-dehydro-6-deoxy-D-glucose + NADH + H+ (R03391, EC 1.17.1.1). Catalysed by CDP-4-dehydro-6-deoxyglucose reductase, E3: rfbI (ECA1421); CDP-4-dehydro-6-deoxyglucose reductase, E1: rfbH (ECA1424). Alternatively: CDP-4-dehydro-3,6-dideoxy-D-glucose + NADP+ + H2O <=> CDP-4-dehydro-6-deoxy-D-glucose + NADPH + H+ (R03392, EC 1.17.1.1). Catalysed by CDP-4-dehydro-6-deoxyglucose reductase, E3: rfbI; CDP-4-dehydro-6-deoxyglucose reductase, E1: rfbH.
4) CDP-4-dehydro-3,6-dideoxy-D-glucose => CDP-3,6-dideoxy-D-glucose. Reaction R04265. No gene is listed for this step.
5) CDP-3,6-dideoxy-D-glucose <=> CDP-3,6-dideoxy-D-mannose. Reaction R04266. No gene is listed for this step.

Further reactions:
UDP-glucose => UDP-glucuronate. UDP-glucose + H2O + 2 NAD+ <=> UDP-glucuronate + 2 NADH + 2 H+ (R00286, EC 1.1.1.22). Catalysed by UDPglucose 6-dehydrogenase: ugd (ECA3147).
D-Mannose 1-phosphate <=> GDP-mannose. GTP + D-Mannose 1-phosphate <=> Diphosphate + GDP-mannose (R00885, EC 2.7.7.13). Catalysed by mannose-1-phosphate guanylyltransferase: rfbM (ECA1438).
D-Glucose 1-phosphate <=> UDP-glucose. UTP + D-Glucose 1-phosphate <=> Diphosphate + UDP-glucose (R00289, EC 2.7.7.9). Catalysed by UTP--glucose-1-phosphate uridylyltransferase: galF (ECA1443), galU (ECA2329).
N-Acetyl-alpha-D-glucosamine 1-phosphate => UDP-N-acetyl-alpha-D-glucosamine. UTP + N-Acetyl-alpha-D-glucosamine 1-phosphate <=> Diphosphate + UDP-N-acetyl-alpha-D-glucosamine (R00416, EC 2.7.7.23). Catalysed by bifunctional UDP-N-acetylglucosamine pyrophosphorylase / glucosamine-1-phosphate N-acetyltransferase: glmU (ECA4509).

Other genes on the map:
galE (ECA1389): UDP-glucose 4-epimerase [K01784; EC 5.1.3.2]
manA (ECA2263): mannose-6-phosphate isomerase [K01809; EC 5.3.1.8]
rfbK (ECA1439): phosphomannomutase [K01840; EC 5.4.2.8]

Modules complete in this genome:
CMP-KDO biosynthesis, ribulose-5P => CMP-KDO (M00063)
ADP-LDmanHep biosynthesis, sedoheptulose-7P => ADP-LDmanHep (M00064)
Und-P-alpha-L-Ara4N biosynthesis, UDP-Glc => UDP-L-Ara4FN => Und-P-alpha-L-Ara4N (M00761)
dTDP-L-Rha biosynthesis, Glc-1P => dTDP-L-Rha (M00793)
UDP-ManNAcA biosynthesis, UDP-GlcNAc => UDP-ManNAcA (M01014)
dTDP-D-Fuc4NAc biosynthesis, Glc-1P => dTDP-D-Fuc4NAc (M01025)
